Nucleotide Salvage Pathway in Lactobacillus pontis DSM 8475
Subsystem of EMBL GEMs Lactobacillus pontis DSM 8475, a genome-scale metabolic model of Lactobacillus pontis DSM 8475. It holds 63 reactions and 35 genes.
The model file names no subsystems; reactions are grouped by the subsystem or pathway that their identifiers have in BiGG, VMH, KEGG or MetaCyc, so a group may be only a fragment of its pathway.

1. Adenosine deaminase, EC 3.5.4.4
   Adenosine + H+ + H2O => Inosine + Ammonium  (cytosol)
   Genes: add

2. Inosine hydrolase, EC 3.2.2.8
   H2O + Inosine => Hypoxanthine + D-Ribose  (cytosol)
   Genes: rihC or LP475_RS07970

3. Hypoxanthine phosphoribosyltransferase (Hypoxanthine), EC 2.4.2.8
   Hypoxanthine + 5-Phospho-alpha-D-ribose 1-diphosphate => IMP + Diphosphate  (cytosol)
   Genes: hpt

4. Adenine deaminase, EC 3.5.4.2
   Adenine + H+ + H2O => Hypoxanthine + Ammonium  (cytosol)
   Genes: WP_057806056.1

5. Adenylate kinase, EC 2.7.4.3
   AMP + ATP <=> 2 ADP  (cytosol)
   Genes: LP475_RS06620

6. Adenosine kinase, EC 2.7.1.74
   Adenosine + ATP => ADP + AMP + H+  (cytosol)
   Genes: LP475_RS05040

7. ADPribose diphosphatase, EC 3.6.1.13
   ADPribose + H2O => AMP + 2 H+ + Alpha-D-Ribose 5-phosphate  (cytosol)
   Genes: LP475_RS04660 or LP475_RS03180 or LP475_RS03965

8. Adenine phosphoribosyltransferase, EC 2.4.2.8
   Adenine + 5-Phospho-alpha-D-ribose 1-diphosphate => AMP + Diphosphate  (cytosol)
   Genes: LP475_RS04590 or purR or LP475_RS03455

9. ATP amine hydrolysis (spontaneous), EC 3.5.4.18
   ATP + H+ + H2O => ITP + Ammonium  (cytosol)
   Genes: none (spontaneous)

10. Nucleoside-triphosphatase (ITP), EC 3.6.1.5
   H2O + ITP => H+ + IDP + Phosphate  (cytosol)
   Genes: rsgA

11. Nucleoside triphosphate pyrophosphorylase (itp), EC 3.6.1.8
   H2O + ITP => H+ + IMP + Diphosphate  (cytosol)
   Genes: LP475_RS02800

12. Cytosine deaminase, EC 3.5.4.1
   Cytosine + H+ + H2O => Ammonium + Uracil  (cytosol)
   Genes: codA or tadA

13. Uracil phosphoribosyltransferase, EC 2.4.2.9
   5-Phospho-alpha-D-ribose 1-diphosphate + Uracil => Diphosphate + UMP  (cytosol)
   Genes: upp or pyrR

14. UMP kinase, EC 2.7.4.4
   ATP + UMP <=> ADP + UDP  (cytosol)
   Genes: pyrH or cmk

15. ATP:cytidine 5'-phosphotransferase, EC 2.7.1.48
   ATP + Cytidine => ADP + CMP + H+  (cytosol)
   Genes: udk

16. Cytidine kinase (GTP), EC 2.7.1.48
   Cytidine + GTP => CMP + GDP + H+  (cytosol)
   Genes: udk

17. Cytidylate kinase (CMP), EC 2.7.4.25
   ATP + CMP <=> ADP + CDP  (cytosol)
   Genes: cmk

18. Nucleoside-diphosphate kinase (ATP:CDP), EC 2.7.4.6
   ATP + CDP <=> ADP + CTP  (cytosol)
   Genes: ndk

19. Nucleoside-triphosphatase (CTP), EC 3.6.1.5
   CTP + H2O => CDP + H+ + Phosphate  (cytosol)
   Genes: rsgA

20. Ribonucleoside-diphosphate reductase (CDP), EC 1.17.4.1
   CDP + Reduced thioredoxin => DCDP + H2O + Oxidized thioredoxin  (cytosol)
   Genes: trxA or trxA

21. Cytidylate kinase (dCMP), EC 2.7.4.25
   ATP + DCMP <=> ADP + DCDP  (cytosol)
   Genes: cmk

22. Nucleoside-diphosphate kinase (ATP:dCDP), EC 2.7.4.6
   ATP + DCDP <=> ADP + DCTP  (cytosol)
   Genes: ndk

23. Nucleoside triphosphate pyrophosphorylase (dctp), EC 3.6.1.65
   DCTP + H2O => DCMP + H+ + Diphosphate  (cytosol)
   Genes: LP475_RS04350

24. 5'-nucleotidase (dCMP), EC 3.1.3.89
   DCMP + H2O => Deoxycytidine + Phosphate  (cytosol)

25. Nucleoside triphosphate pyrophosphorylase (ctp), EC 3.6.1.8
   CTP + H2O => CMP + H+ + Diphosphate  (cytosol)
   Genes: LP475_RS04350

26. Ribonucleoside triphosphate reductase  CTP, EC 1.17.4.2
   CTP + Reduced thioredoxin => DCTP + H2O + Oxidized thioredoxin  (cytosol)
   Genes: nrdD or trxA

27. GTP amine hydrolysis (spontaneous)
   GTP + H+ + H2O => Ammonium + XTP  (cytosol)
   Genes: none (spontaneous)

28. Nucleoside triphosphate pyrophosphorylase (xtp), EC 3.6.1.66
   H2O + XTP => H+ + Diphosphate + Xanthosine 5'-phosphate  (cytosol)
   Genes: LP475_RS02800

29. Guanine phosphoribosyltransferase, EC 2.4.2.8
   Guanine + 5-Phospho-alpha-D-ribose 1-diphosphate => GMP + Diphosphate  (cytosol)
   Genes: purR or hpt or LP475_RS03455

30. Guanylate kinase (GMP:ATP), EC 2.7.4.8
   ATP + GMP <=> ADP + GDP  (cytosol)
   Genes: LP475_RS07325 or gmk

31. Nucleoside-diphosphate kinase (ATP:GDP), EC 2.7.4.6
   ATP + GDP <=> ADP + GTP  (cytosol)
   Genes: ndk

32. Nucleoside-diphosphate kinase (ATP:UDP), EC 2.7.4.6
   ATP + UDP <=> ADP + UTP  (cytosol)
   Genes: ndk

33. Nucleoside triphosphate pyrophosphorylase (utp), EC 3.6.1.8
   H2O + UTP => H+ + Diphosphate + UMP  (cytosol)
   Genes: LP475_RS04350

34. Ribonucleoside triphosphate reductase  UTP, EC 1.17.4.2
   Reduced thioredoxin + UTP => DUTP + H2O + Oxidized thioredoxin  (cytosol)
   Genes: nrdD or trxA

35. DUTP diphosphatase, EC 3.6.1.23
   DUTP + H2O => DUMP + H+ + Diphosphate  (cytosol)
   Genes: LP475_RS04350 or LP475_RS01665

36. 5'-nucleotidase (dUMP), EC 3.1.3.89
   DUMP + H2O => Deoxyuridine + Phosphate  (cytosol)

37. Deoxyuridine kinase (ATP:Deoxyuridine), EC 2.7.1.21
   ATP + Deoxyuridine => ADP + DUMP + H+  (cytosol)
   Genes: LP475_RS02450

38. Thymidylate synthase, EC 2.1.1.45
   DUMP + 5,10-Methylenetetrahydrofolate => 7,8-Dihydrofolate + DTMP  (cytosol)
   Genes: LP475_RS03885

39. DTMP kinase, EC 2.7.4.9
   ATP + DTMP <=> ADP + DTDP  (cytosol)
   Genes: tmk

40. Nucleoside-diphosphate kinase (ATP:dTDP), EC 2.7.4.6
   ATP + DTDP <=> ADP + DTTP  (cytosol)
   Genes: ndk

41. Nucleoside triphosphate pyrophosphorylase (dttp), EC 3.6.1.19
   DTTP + H2O => DTMP + H+ + Diphosphate  (cytosol)
   Genes: LP475_RS04350

42. Uridylate kinase (dUMP), EC 2.7.4.9
   ATP + DUMP <=> ADP + DUDP  (cytosol)
   Genes: tmk or pyrH or cmk

43. Nucleoside-diphosphate kinase (ATP:dUDP), EC 2.7.4.6
   ATP + DUDP <=> ADP + DUTP  (cytosol)
   Genes: ndk

44. Nicotinate-nucleotide adenylyltransferase, EC 2.7.7.18
   ATP + H+ + Nicotinate D-ribonucleotide <=> Deamino-NAD+ + Diphosphate  (cytosol)
   Genes: WP_057806734.1

45. Nucleoside-triphosphatase (GTP), EC 3.6.5.6
   GTP + H2O => GDP + H+ + Phosphate  (cytosol)
   Genes: rsgA

46. Nucleoside triphosphate pyrophosphorylase (gtp), EC 3.6.1.8
   GTP + H2O => GMP + H+ + Diphosphate  (cytosol)
   Genes: LP475_RS04350

47. Nucleoside triphosphate pyrophosphorylase (atp), EC 3.6.1.8
   ATP + H2O => AMP + H+ + Diphosphate  (cytosol)
   Genes: LP475_RS04350

48. Ribonucleoside-diphosphate reductase (ADP), EC 1.17.4.1
   ADP + Reduced thioredoxin => DADP + H2O + Oxidized thioredoxin  (cytosol)
   Genes: trxA or trxA

49. Deoxyadenylate kinase, EC 2.7.4.3
   ATP + DAMP <=> ADP + DADP  (cytosol)
   Genes: LP475_RS06620 or LP475_RS03875

50. Nucleoside-diphosphate kinase (ATP:dADP), EC 2.7.4.6
   ATP + DADP <=> ADP + DATP  (cytosol)
   Genes: ndk

51. Nucleoside triphosphate pyrophosphorylase (datp), EC 3.6.1.19
   DATP + H2O => DAMP + H+ + Diphosphate  (cytosol)
   Genes: LP475_RS04350

52. Ribonucleoside-diphosphate reductase (GDP), EC 1.17.4.1
   GDP + Reduced thioredoxin => DGDP + H2O + Oxidized thioredoxin  (cytosol)
   Genes: trxA or trxA

53. Deoxyguanylate kinase (dGMP:ATP), EC 2.7.4.8
   ATP + DGMP <=> ADP + DGDP  (cytosol)
   Genes: LP475_RS07325 or gmk

54. Nucleoside-diphosphate kinase (ATP:dGDP), EC 2.7.4.6
   ATP + DGDP <=> ADP + DGTP  (cytosol)
   Genes: ndk

55. Nucleoside triphosphate pyrophosphorylase (dgtp), EC 3.6.1.19
   DGTP + H2O => DGMP + H+ + Diphosphate  (cytosol)
   Genes: LP475_RS04350

56. Ribonucleoside-diphosphate reductase (UDP), EC 1.17.4.1
   Reduced thioredoxin + UDP => DUDP + H2O + Oxidized thioredoxin  (cytosol)
   Genes: trxA or trxA

57. Ribonucleoside triphosphate reductase  ATP, EC 1.17.4.2
   ATP + Reduced thioredoxin => DATP + H2O + Oxidized thioredoxin  (cytosol)
   Genes: nrdD or trxA

58. Ribonucleoside triphosphate reductase  GTP, EC 1.17.4.2
   GTP + Reduced thioredoxin => DGTP + H2O + Oxidized thioredoxin  (cytosol)
   Genes: nrdD or trxA

59. Thymidine kinase (ATP:thymidine), EC 2.7.1.21
   ATP + Thymidine => ADP + DTMP + H+  (cytosol)
   Genes: LP475_RS02450

60. Uridine kinase  ATPUridine, EC 2.7.1.48
   ATP + Uridine => ADP + H+ + UMP  (cytosol)
   Genes: udk

61. Uridine kinase (GTP:Uridine), EC 2.7.1.48
   GTP + Uridine => GDP + H+ + UMP  (cytosol)
   Genes: udk

62. Xanthosine hydrolase, EC 3.2.2.1
   H2O + Xanthosine => D-Ribose + Xanthine  (cytosol)
   Genes: rihC

63. Xanthine phosphoribosyltransferase, EC 2.4.2.8
   5-Phospho-alpha-D-ribose 1-diphosphate + Xanthine => Diphosphate + Xanthosine 5'-phosphate  (cytosol)
   Genes: LP475_RS06545

Genes: add, WP_057806056.1, LP475_RS06620, LP475_RS05040, LP475_RS04660, LP475_RS03180, LP475_RS03965, LP475_RS04590, purR, LP475_RS03455, codA, tadA, udk, cmk, LP475_RS03875, LP475_RS07325, gmk, tmk, LP475_RS02450, LP475_RS04350, LP475_RS01665, hpt, rihC, LP475_RS07970, ndk, WP_057806734.1, rsgA, LP475_RS02800, trxA, nrdD, LP475_RS03885, pyrH, upp, pyrR, LP475_RS06545